One subsystem of 1538463.5 (emmamglass/ProbioticsAndWomensHealth), a genome-scale metabolic model of Nocardia donostiensis: 8 reactions and 5 genes.
The model file names no subsystems; reactions are grouped by the subsystem or pathway that their identifiers have in BiGG, VMH, KEGG or MetaCyc, so a group may be only a fragment of its pathway.
The model names genes by KEGG entries, such as ncy:NOCYR_1851. These are probably homologs, not this organism's own genes.

1. Prephytoene-Diphosphate Synthase, EC 2.5.1.32, 2.5.1.99
   2 Geranylgeranyl diphosphate → PPi + H+ + Prephytoene diphosphate  (cytosol)
   Genes: ncy:NOCYR_1851

2. Prephytoene-Diphosphate Synthase, EC 2.5.1.32
   Prephytoene diphosphate ⇌ 15-cis-Phytoene + PPi + H+  (cytosol)
   Genes: ncy:NOCYR_1851

3. PSase, EC 2.5.1.32
   Prephytoene diphosphate ⇌ Phytoene + PPi + H+  (cytosol)
   Genes: ncy:NOCYR_1851

4. RXN1F-148, EC 5.5.1.-, 5.5.1.19
   delta-Carotene → alpha-Carotene  (cytosol)
   Genes: noz:DMB37_06625 or ncy:NOCYR_0762

5. Lycopene Beta-Cyclase, EC 5.5.1.19
   Lycopene → gamma-Carotene  (cytosol)
   Genes: noz:DMB37_06625 or plat:C6W10_26345 or ncy:NOCYR_0762

6. RXN-8038, EC 5.5.1.-, 5.5.1.19
   Neurosporene → beta-Zeacarotene  (cytosol)
   Genes: noz:DMB37_06625 or ncy:NOCYR_0762

7. Carotenoid Beta-End Group Lyase (Decyclizing), EC 5.5.1.19
   beta-Zeacarotene → 7,8-Dihydro-beta-carotene  (cytosol)
   Genes: noz:DMB37_06625 or ncy:NOCYR_0762

8. Zeaxanthin Glucosyltransferase, EC 2.4.1.276
   Zeaxanthin + 2 UDP-glucose ⇌ Zeaxanthin diglucoside + 2 UDP  (cytosol)
   Genes: oni:Osc7112_5989

Genes: ncy:NOCYR_1851, noz:DMB37_06625, ncy:NOCYR_0762, plat:C6W10_26345, oni:Osc7112_5989

Subsystem: Carotenoid biosynthesis